One subsystem of KBase model GCF_000612485.1, a genome-scale metabolic model of Bordetella holmesii ATCC 51541: 36 reactions and 83 genes.
The model file names no subsystems; reactions are grouped by the subsystem or pathway that their identifiers have in BiGG, VMH, KEGG or MetaCyc, so a group may be only a fragment of its pathway.

1. Cob(1)alamin transport via ABC system, EC 3.6.3.33
   H2O [cytosol] + ATP [cytosol] + Cbl [extracellular space] => ADP [cytosol] + Phosphate [cytosol] + H+ [cytosol] + Cbl [cytosol]
   Genes: D560_RS18065 and D560_RS01880 and D560_RS08600

2. D-glucosamine transport via PEP:Pyr PTS
   Phosphoenolpyruvate [cytosol] + GLUM [extracellular space] <=> Pyruvate [cytosol] + D-Glucosamine phosphate [cytosol]
   Genes: D560_RS14630

3. D-fructose transport via PEP:Pyr PTS
   Phosphoenolpyruvate [cytosol] + D-Fructose [extracellular space] <=> Pyruvate [cytosol] + D-fructose-1-phosphate [cytosol]
   Genes: D560_RS14630

4. mannitol transport via PEP:Pyr PTS
   Phosphoenolpyruvate [cytosol] + D-Mannitol [extracellular space] <=> Pyruvate [cytosol] + D-mannitol-1-phosphate [cytosol]
   Genes: D560_RS14630

5. maltose transport via PEP:Pyr PTS
   Phosphoenolpyruvate [cytosol] + Maltose [extracellular space] <=> Pyruvate [cytosol] + maltose-6-phosphate [cytosol]
   Genes: D560_RS14630

6. sucrose transport via PEP:Pyr PTS
   Phosphoenolpyruvate [cytosol] + Sucrose [extracellular space] <=> Pyruvate [cytosol] + 6-Phosphosucrose [cytosol]
   Genes: D560_RS14630

7. Galactitol transport via PEP:Pyr PTS
   Phosphoenolpyruvate [cytosol] + Dulcose [extracellular space] <=> Pyruvate [cytosol] + Galactitol 1-phosphate [cytosol]
   Genes: D560_RS14630

8. N-Acetyl-D-glucosamine transport via PEP:Pyr PTS
   Phosphoenolpyruvate [cytosol] + N-Acetyl-D-glucosamine [extracellular space] <=> Pyruvate [cytosol] + N-Acetyl-D-glucosamine 6-phosphate [cytosol]
   Genes: D560_RS14630

9. arbutin transport via PEP:Pyr PTS
   Phosphoenolpyruvate [cytosol] + Ursin [extracellular space] <=> Pyruvate [cytosol] + Arbutin-6P [cytosol]
   Genes: D560_RS14630

10. D-sorbitol transport via PEP:Pyr PTS
   Phosphoenolpyruvate [cytosol] + Sorbitol [extracellular space] <=> Pyruvate [cytosol] + Sorbitol 6-phosphate [cytosol]
   Genes: D560_RS14630

11. D-mannose transport via PEP:Pyr PTS
   Phosphoenolpyruvate [cytosol] + D-Mannose [extracellular space] <=> Pyruvate [cytosol] + D-mannose-6-phosphate [cytosol]
   Genes: D560_RS14630 and D560_RS14620

12. D-glucose transport via PEP:Pyr PTS
   D-Glucose [extracellular space] + Phosphoenolpyruvate [cytosol] <=> Pyruvate [cytosol] + D-glucose-6-phosphate [cytosol]
   Genes: D560_RS14630

13. trehalose transport via PEP:Pyr PTS
   Phosphoenolpyruvate [cytosol] + TRHL [extracellular space] <=> Pyruvate [cytosol] + Trehalose 6-phosphate [cytosol]
   Genes: D560_RS14630

14. ATP phosphohydrolase (glycerol-3-phosphate-importing), EC 3.6.3.20, 7.6.2.j
   H2O [cytosol] + ATP [cytosol] + Glycerol-3-phosphate [extracellular space] => ADP [cytosol] + Phosphate [cytosol] + H+ [cytosol] + Glycerol-3-phosphate [cytosol]
   Genes: D560_RS16320 or D560_RS16305 or D560_RS16315 or D560_RS16310

15. Na+/glutamate symport
   L-Glutamate [extracellular space] + Na+ [extracellular space] <=> L-Glutamate [cytosol] + Na+ [cytosol]
   Genes: D560_RS13855

16. nonpolar-amino-acid-transporting ATPase, EC 3.6.3.22
   H2O [cytosol] + ATP [cytosol] + L-Leucine [extracellular space] => ADP [cytosol] + Phosphate [cytosol] + H+ [cytosol] + L-Leucine [cytosol]
   Genes: (D560_RS04280 and D560_RS16085 and D560_RS04410 and D560_RS06475 and D560_RS05490 and D560_RS16270 and D560_RS10225 and D560_RS17255 and D560_RS05455 and D560_RS08810 and D560_RS09100 and D560_RS15135 and D560_RS02760 and D560_RS12345) or (D560_RS05440 and D560_RS16290 and D560_RS16330 and D560_RS02795) or (D560_RS12335 and D560_RS04290 and D560_RS06465 and D560_RS04400 and D560_RS16280 and D560_RS10250 and D560_RS05480 and D560_RS02785) or (D560_RS04405 and D560_RS05450 and D560_RS16090 and D560_RS12340 and D560_RS16275 and D560_RS02765 and D560_RS17260 and D560_RS15145) or (D560_RS02790 and D560_RS08795 and D560_RS12330 and D560_RS05445 and D560_RS17265 and D560_RS10215 and D560_RS05475 and D560_RS04395 and D560_RS16285 and D560_RS06470 and D560_RS04295 and D560_RS10255) or D560_RS15130

17. arginine/ornithine antiporter
   L-Arginine [extracellular space] + Ornithine [cytosol] <=> L-Arginine [cytosol] + Ornithine [extracellular space]
   Genes: D560_RS01710 and D560_RS01700

18. nonpolar-amino-acid-transporting ATPase, EC 3.6.3.22
   H2O [cytosol] + ATP [cytosol] + L-Methionine [extracellular space] => ADP [cytosol] + Phosphate [cytosol] + L-Methionine [cytosol] + H+ [cytosol]
   Genes: D560_RS02960 and D560_RS08245 and D560_RS16230 and D560_RS02965

19. ethanesulfonate transport via ABC system
   H2O [cytosol] + ATP [cytosol] + ethanesulfonate [extracellular space] => ADP [cytosol] + Phosphate [cytosol] + H+ [cytosol] + ethanesulfonate [cytosol]
   Genes: D560_RS14000 and D560_RS04180 and D560_RS04245 and D560_RS04260 and D560_RS04255 and D560_RS00380 and D560_RS04250

20. ATP phosphohydrolase (taurine-importing), EC 3.6.3.36, 3.A.1.17.-
   H2O [cytosol] + ATP [cytosol] + Taurine [extracellular space] => ADP [cytosol] + Phosphate [cytosol] + H+ [cytosol] + Taurine [cytosol]
   Genes: D560_RS14000 and D560_RS04180 and D560_RS04245 and D560_RS04260 and D560_RS04255 and D560_RS00380 and D560_RS04250

21. spermidine transport via ABC system, EC 3.6.3.31
   H2O [cytosol] + ATP [cytosol] + Spermidine [extracellular space] => ADP [cytosol] + Phosphate [cytosol] + H+ [cytosol] + Spermidine [cytosol]
   Genes: D560_RS11480 and D560_RS11485 and D560_RS02720 and D560_RS11475

22. D-methionine transport via ABC system, EC 7.4.2.j
   H2O [cytosol] + ATP [cytosol] + D-Methionine [extracellular space] => ADP [cytosol] + Phosphate [cytosol] + H+ [cytosol] + D-Methionine [cytosol]
   Genes: D560_RS02960 and D560_RS08245 and D560_RS16230 and D560_RS02965

23. putrescine transport via ABC system, EC 3.6.3.31
   H2O [cytosol] + ATP [cytosol] + Putrescine [extracellular space] => ADP [cytosol] + Phosphate [cytosol] + H+ [cytosol] + Putrescine [cytosol]
   Genes: D560_RS11480 and D560_RS11485 and D560_RS02720 and D560_RS11475

24. ATP phosphohydrolase (polar-amino-acid-importing), EC 3.6.3.21
   H2O [cytosol] + ATP [cytosol] + L-Aspartate [extracellular space] => ADP [cytosol] + Phosphate [cytosol] + L-Aspartate [cytosol] + H+ [cytosol]
   Genes: D560_RS08655 and D560_RS08650 and D560_RS08645 and D560_RS05395

25. acetoacetate transport via proton symport
   H+ [extracellular space] + Acetoacetate [extracellular space] <=> H+ [cytosol] + Acetoacetate [cytosol]
   Genes: D560_RS04840

26. Butyrate transport via proton symport, reversible
   H+ [extracellular space] + Butyrate [extracellular space] <=> H+ [cytosol] + Butyrate [cytosol]
   Genes: D560_RS04840

27. ATP phosphohydrolase (polar-amino-acid-importing), EC 3.6.3.21
   H2O [cytosol] + ATP [cytosol] + L-Glutamate [extracellular space] => ADP [cytosol] + Phosphate [cytosol] + L-Glutamate [cytosol] + H+ [cytosol]
   Genes: D560_RS08655 and D560_RS08650 and D560_RS08645 and D560_RS05395

28. Isethionate transport via ABC system
   H2O [cytosol] + ATP [cytosol] + Isethionate [extracellular space] => ADP [cytosol] + Phosphate [cytosol] + H+ [cytosol] + Isethionate [cytosol]
   Genes: D560_RS14000 and D560_RS04180 and D560_RS04245 and D560_RS04260 and D560_RS04255 and D560_RS00380 and D560_RS04250

29. butanesulfonate transport via ABC system
   H2O [cytosol] + ATP [cytosol] + butanesulfonate [extracellular space] => ADP [cytosol] + Phosphate [cytosol] + H+ [cytosol] + butanesulfonate [cytosol]
   Genes: D560_RS14000 and D560_RS04180 and D560_RS04245 and D560_RS04260 and D560_RS04255 and D560_RS00380 and D560_RS04250

30. Glycine betaine transport via ABC system, EC 3.A.1.12.-
   H2O [cytosol] + ATP [cytosol] + BET [extracellular space] => ADP [cytosol] + Phosphate [cytosol] + H+ [cytosol] + BET [cytosol]
   Genes: D560_RS03420

31. nonpolar-amino-acid-transporting ATPase, EC 3.6.3.22
   H2O [cytosol] + ATP [cytosol] + L-Proline [extracellular space] => ADP [cytosol] + Phosphate [cytosol] + H+ [cytosol] + L-Proline [cytosol]
   Genes: D560_RS03420

32. sulfoacetate transport via ABC system
   H2O [cytosol] + ATP [cytosol] + Sulfoacetate [extracellular space] => ADP [cytosol] + Phosphate [cytosol] + H+ [cytosol] + Sulfoacetate [cytosol]
   Genes: D560_RS14000 and D560_RS04180 and D560_RS04245 and D560_RS04260 and D560_RS04255 and D560_RS00380 and D560_RS04250

33. nonpolar-amino-acid-transporting ATPase, EC 3.6.3.22
   H2O [cytosol] + ATP [cytosol] + L-Isoleucine [extracellular space] => ADP [cytosol] + Phosphate [cytosol] + H+ [cytosol] + L-Isoleucine [cytosol]
   Genes: (D560_RS04280 and D560_RS16085 and D560_RS04410 and D560_RS06475 and D560_RS05490 and D560_RS10225 and D560_RS16270 and D560_RS17255 and D560_RS05455 and D560_RS08810 and D560_RS09100 and D560_RS15135 and D560_RS02760 and D560_RS12345) or (D560_RS05440 and D560_RS16290 and D560_RS16330 and D560_RS02795) or (D560_RS12335 and D560_RS04290 and D560_RS06465 and D560_RS04400 and D560_RS16280 and D560_RS10250 and D560_RS05480 and D560_RS02785) or (D560_RS04405 and D560_RS05450 and D560_RS16090 and D560_RS12340 and D560_RS16275 and D560_RS02765 and D560_RS17260 and D560_RS15145) or (D560_RS02790 and D560_RS08795 and D560_RS12330 and D560_RS10215 and D560_RS17265 and D560_RS05445 and D560_RS05475 and D560_RS04395 and D560_RS16285 and D560_RS06470 and D560_RS04295 and D560_RS10255)

34. methanesulfonate transport via ABC system
   H2O [cytosol] + ATP [cytosol] + methanesulfonate [extracellular space] => ADP [cytosol] + Phosphate [cytosol] + H+ [cytosol] + methanesulfonate [cytosol]
   Genes: D560_RS14000 and D560_RS04180 and D560_RS04245 and D560_RS04260 and D560_RS04255 and D560_RS00380 and D560_RS04250

35. ATP phosphohydrolase (polar-amino-acid-importing), EC 3.6.3.21, 7.4.2.1
   H2O [cytosol] + ATP [cytosol] + L-Glutamine [extracellular space] => ADP [cytosol] + Phosphate [cytosol] + L-Glutamine [cytosol] + H+ [cytosol]
   Genes: D560_RS15555 and D560_RS16575 and D560_RS16570

36. nonpolar-amino-acid-transporting ATPase, EC 3.6.3.22
   H2O [cytosol] + ATP [cytosol] + L-Valine [extracellular space] => ADP [cytosol] + Phosphate [cytosol] + H+ [cytosol] + L-Valine [cytosol]
   Genes: (D560_RS04280 and D560_RS16085 and D560_RS04410 and D560_RS06475 and D560_RS05490 and D560_RS16270 and D560_RS10225 and D560_RS17255 and D560_RS05455 and D560_RS08810 and D560_RS09100 and D560_RS15135 and D560_RS02760 and D560_RS12345) or (D560_RS05440 and D560_RS16290 and D560_RS16330 and D560_RS02795) or (D560_RS04290 and D560_RS12335 and D560_RS06465 and D560_RS04400 and D560_RS16280 and D560_RS10250 and D560_RS05480 and D560_RS02785) or (D560_RS16090 and D560_RS05450 and D560_RS04405 and D560_RS12340 and D560_RS16275 and D560_RS02765 and D560_RS17260 and D560_RS15145) or (D560_RS02790 and D560_RS08795 and D560_RS12330 and D560_RS10215 and D560_RS05445 and D560_RS17265 and D560_RS05475 and D560_RS04395 and D560_RS16285 and D560_RS06470 and D560_RS04295 and D560_RS10255)

Genes: D560_RS18065, D560_RS01880, D560_RS08600, D560_RS14630, D560_RS16320, D560_RS16305, D560_RS16315, D560_RS16310, D560_RS13855, D560_RS04280, D560_RS16085, D560_RS04410, D560_RS06475, D560_RS05490, D560_RS16270, D560_RS10225, D560_RS17255, D560_RS05455, D560_RS08810, D560_RS09100, D560_RS15135, D560_RS02760, D560_RS12345, D560_RS05440, D560_RS16290, D560_RS16330, D560_RS02795, D560_RS12335, D560_RS04290, D560_RS06465, D560_RS04400, D560_RS16280, D560_RS10250, D560_RS05480, D560_RS02785, D560_RS04405, D560_RS05450, D560_RS16090, D560_RS12340, D560_RS16275, D560_RS02765, D560_RS17260, D560_RS15145, D560_RS02790, D560_RS08795, D560_RS12330, D560_RS05445, D560_RS17265, D560_RS10215, D560_RS05475, D560_RS04395, D560_RS16285, D560_RS06470, D560_RS04295, D560_RS10255, D560_RS15130, D560_RS01710, D560_RS01700, D560_RS02960, D560_RS08245, D560_RS16230, D560_RS02965, D560_RS14000, D560_RS04180, D560_RS04245, D560_RS04260, D560_RS04255, D560_RS00380, D560_RS04250, D560_RS11480, D560_RS11485, D560_RS02720, D560_RS11475, D560_RS08655, D560_RS08650, D560_RS08645, D560_RS05395, D560_RS14620, D560_RS04840, D560_RS03420, D560_RS15555, D560_RS16575, D560_RS16570

Subsystem: Transport, Inner Membrane